blankName (saracardoso/Metabolic_Models): Chondroitin sulfate degradation
Organism: Homo sapiens
44 reactions and 17 genes.

- chondroitin sulfate A (GalNAc4S-GlcA) proteoglycan + H2O -> [protein]-L-serine + chondroitin sulfate A (GalNAc4S-GlcA), free chain in the lysosome. MAR07501, no gene assigned. MetaNetX MNXR96921.
- chondroitin sulfate A (GalNAc4S-GlcA), free chain + H2O -> chondroitin sulfate A (GalNAc4S-GlcA), degradation product 1 + H+ + sulfate in the lysosome. MAR07502 (EC 3.1.6.12), encoded by ARSB. MetaNetX MNXR104179.
- chondroitin sulfate A (GalNAc4S-GlcA), degradation product 1 + H2O -> chondroitin sulfate A (GalNAc4S-GlcA), degradation product 2 + N-acetylgalactosamine in the lysosome. MAR07504 (EC 3.2.1.52), encoded by HEXB or HEXD or HEXA. MetaNetX MNXR101819.
- chondroitin sulfate A (GalNAc4S-GlcA), degradation product 2 + H2O -> chondroitin sulfate A (GalNAc4S-GlcA), degradation product 3 + glucuronate in the lysosome. MAR07505 (EC 3.2.1.31), encoded by KL or GUSB. MetaNetX MNXR100158.
- chondroitin sulfate A (GalNAc4S-GlcA), degradation product 3 + H2O -> chondroitin sulfate A (GalNAc4S-GlcA), degradation product 4 + H+ + sulfate in the lysosome. MAR07506 (EC 3.1.6.12), encoded by ARSB. MetaNetX MNXR104180.
- chondroitin sulfate A (GalNAc4S-GlcA), degradation product 4 + H2O -> chondroitin sulfate A (GalNAc4S-GlcA), degradation product 5 + N-acetylgalactosamine in the lysosome. MAR07507 (EC 3.2.1.35, 3.2.1.52), encoded by HEXB or HYAL2 or HYAL4 or SPAM1 or HYAL1 or HEXD or HYAL3 or HEXA. MetaNetX MNXR101828.
- chondroitin sulfate A (GalNAc4S-GlcA), degradation product 5 + 4 H2O -> D-xylose + 2 galactose + glucuronate + H+ + sulfate in the lysosome. MAR07508, no gene assigned. MetaNetX MNXR101072.
- chondroitin sulfate A (GalNAc4S-GlcA), free chain + 2 H2O -> chondroitin sulfate A (GalNAc4S-GlcA), degradation product 2 + H+ + N-acetylgalactosamine + sulfate in the lysosome. MAR07503 (EC 3.2.1.35, 3.2.1.52), encoded by HEXB or HYAL2 or HYAL4 or SPAM1 or HYAL1 or HEXD or HYAL3 or HEXA. MetaNetX MNXR101846. Closed in the default model.
- chondroitin sulfate B - dermatan sulfate (IdoA2S-GalNAc4S) proteoglycan + H2O -> [protein]-L-serine + chondroitin sulfate B - dermatan sulfate (IdoA2S-GalNAc4S), free chain in the lysosome. MAR07513, no gene assigned. MetaNetX MNXR96922.
- chondroitin sulfate B - dermatan sulfate (IdoA2S-GalNAc4S), free chain + H2O -> chondroitin sulfate B - dermatan sulfate (IdoA2S-GalNAc4S), degradation product 1 + H+ + sulfate in the lysosome. MAR07514 (EC 3.1.6.12), encoded by ARSB. MetaNetX MNXR104181.
- chondroitin sulfate B - dermatan sulfate (IdoA2S-GalNAc4S), degradation product 1 + H2O -> chondroitin sulfate B - dermatan sulfate (IdoA2S-GalNAc4S), degradation product 2 + N-acetylgalactosamine in the lysosome. MAR07516 (EC 3.2.1.52), encoded by HEXB or HEXD or HEXA. MetaNetX MNXR101829.
- chondroitin sulfate B - dermatan sulfate (IdoA2S-GalNAc4S), degradation product 2 + H2O -> chondroitin sulfate B - dermatan sulfate (IdoA2S-GalNAc4S), degradation product 3 + H+ + sulfate in the lysosome. MAR07517 (EC 3.1.6.13), encoded by IDS. MetaNetX MNXR104161.
- chondroitin sulfate B - dermatan sulfate (IdoA2S-GalNAc4S), degradation product 3 + H2O -> chondroitin sulfate A (GalNAc4S-GlcA), degradation product 3 + L-iduronic acid in the lysosome. MAR07518 (EC 3.2.1.76), encoded by IDUA. MetaNetX MNXR100800.
- chondroitin sulfate B - dermatan sulfate (IdoA2S-GalNAc4S), free chain + 2 H2O -> chondroitin sulfate B - dermatan sulfate (IdoA2S-GalNAc4S), degradation product 2 + H+ + N-acetylgalactosamine + sulfate in the lysosome. MAR07515 (EC 3.2.1.35, 3.2.1.52), encoded by HEXB or HYAL2 or HYAL4 or SPAM1 or HYAL1 or HEXD or HYAL3 or HEXA. MetaNetX MNXR101850. Closed in the default model.
- chondroitin sulfate C (GalNAc6S-GlcA) proteoglycan + H2O -> [protein]-L-serine + chondroitin sulfate C (GalNAc6S-GlcA), free chain in the lysosome. MAR07525, no gene assigned. MetaNetX MNXR96923.
- chondroitin sulfate C (GalNAc6S-GlcA), free chain + H2O -> chondroitin sulfate C (GalNAc6S-GlcA), degradation product 1 + H+ + sulfate in the lysosome. MAR07526 (EC 3.1.6.4, 3.2.1.18, 3.2.1.23, 3.4.16.5), encoded by CTSA and GALNS and GLB1 and NEU1. MetaNetX MNXR104229.
- chondroitin sulfate C (GalNAc6S-GlcA), degradation product 1 + H2O -> chondroitin sulfate C (GalNAc6S-GlcA), degradation product 2 + N-acetylgalactosamine in the lysosome. MAR07528 (EC 3.2.1.52), encoded by HEXB or HEXD or HEXA. MetaNetX MNXR101830.
- chondroitin sulfate C (GalNAc6S-GlcA), degradation product 2 + H2O -> chondroitin sulfate C (GalNAc6S-GlcA), degradation product 3 + glucuronate in the lysosome. MAR07529 (EC 3.2.1.31), encoded by KL or GUSB. MetaNetX MNXR100159.
- chondroitin sulfate C (GalNAc6S-GlcA), degradation product 3 + H2O -> chondroitin sulfate C (GalNAc6S-GlcA), degradation product 4 + H+ + sulfate in the lysosome. MAR07530 (EC 3.1.6.4, 3.2.1.18, 3.2.1.23, 3.4.16.5), encoded by CTSA and GALNS and GLB1 and NEU1. MetaNetX MNXR104230.
- chondroitin sulfate C (GalNAc6S-GlcA), degradation product 4 + H2O -> chondroitin sulfate C (GalNAc6S-GlcA), degradation product 5 + N-acetylgalactosamine in the lysosome. MAR07532 (EC 3.2.1.52), encoded by HEXB or HEXD or HEXA. MetaNetX MNXR101831.
- chondroitin sulfate C (GalNAc6S-GlcA), degradation product 5 + 4 H2O -> D-xylose + 2 galactose + glucuronate + H+ + sulfate in the lysosome. MAR07533, no gene assigned. MetaNetX MNXR101073.
- chondroitin sulfate C (GalNAc6S-GlcA), degradation product 3 + 2 H2O -> chondroitin sulfate C (GalNAc6S-GlcA), degradation product 5 + H+ + N-acetylgalactosamine + sulfate in the lysosome. MAR07531 (EC 3.2.1.52), encoded by HEXB or HEXD or HEXA. MetaNetX MNXR101852. Closed in the default model.
- chondroitin sulfate C (GalNAc6S-GlcA), free chain + 2 H2O -> chondroitin sulfate C (GalNAc6S-GlcA), degradation product 2 + H+ + N-acetylgalactosamine + sulfate in the lysosome. MAR07527 (EC 3.2.1.52), encoded by HEXB or HEXD or HEXA. MetaNetX MNXR101851. Closed in the default model.
- chondroitin sulfate D (GlcNAc6S-GlcA2S) proteoglycan + H2O -> [protein]-L-serine + chondroitin sulfate D (GlcNAc6S-GlcA2S), free chain in the lysosome. MAR07541, no gene assigned. MetaNetX MNXR96924.
- chondroitin sulfate D (GlcNAc6S-GlcA2S), free chain + H2O -> chondroitin sulfate D (GlcNAc6S-GlcA2S), degradation product 1 + H+ + sulfate in the lysosome. MAR07542 (EC 3.1.6.4, 3.2.1.18, 3.2.1.23, 3.4.16.5), encoded by CTSA and GALNS and GLB1 and NEU1. MetaNetX MNXR104231.
- chondroitin sulfate D (GlcNAc6S-GlcA2S), degradation product 1 + H2O -> chondroitin sulfate D (GlcNAc6S-GlcA2S), degradation product 2 + N-acetylgalactosamine in the lysosome. MAR07544 (EC 3.2.1.52), encoded by HEXB or HEXD or HEXA. MetaNetX MNXR101832.
- chondroitin sulfate D (GlcNAc6S-GlcA2S), degradation product 2 + H2O -> chondroitin sulfate D (GlcNAc6S-GlcA2S), degradation product 3 + H+ + sulfate in the lysosome. MAR07545, no gene assigned. MetaNetX MNXR104162.
- chondroitin sulfate D (GlcNAc6S-GlcA2S), degradation product 3 + H2O -> chondroitin sulfate D (GlcNAc6S-GlcA2S), degradation product 4 + glucuronate in the lysosome. MAR07546 (EC 3.2.1.31), encoded by KL or GUSB. MetaNetX MNXR100160.
- chondroitin sulfate D (GlcNAc6S-GlcA2S), degradation product 4 + H2O -> chondroitin sulfate D (GlcNAc6S-GlcA2S), degradation product 5 + H+ + sulfate in the lysosome. MAR07547 (EC 3.1.6.4, 3.2.1.18, 3.2.1.23, 3.4.16.5), encoded by CTSA and GALNS and GLB1 and NEU1. MetaNetX MNXR104232.
- chondroitin sulfate D (GlcNAc6S-GlcA2S), degradation product 5 + H2O -> chondroitin sulfate D (GlcNAc6S-GlcA2S), degradation product 6 + N-acetylgalactosamine in the lysosome. MAR07549 (EC 3.2.1.52), encoded by HEXB or HEXD or HEXA. MetaNetX MNXR101833.
- chondroitin sulfate D (GlcNAc6S-GlcA2S), degradation product 6 + H2O -> chondroitin sulfate C (GalNAc6S-GlcA), degradation product 5 + H+ + sulfate in the lysosome. MAR07550, no gene assigned. MetaNetX MNXR104163.
- chondroitin sulfate D (GlcNAc6S-GlcA2S), degradation product 4 + 2 H2O -> chondroitin sulfate D (GlcNAc6S-GlcA2S), degradation product 6 + H+ + N-acetylgalactosamine + sulfate in the lysosome. MAR07548 (EC 3.2.1.52), encoded by HEXB or HEXD or HEXA. MetaNetX MNXR101854. Closed in the default model.
- chondroitin sulfate D (GlcNAc6S-GlcA2S), free chain + 2 H2O -> chondroitin sulfate D (GlcNAc6S-GlcA2S), degradation product 2 + H+ + N-acetylgalactosamine + sulfate in the lysosome. MAR07543 (EC 3.2.1.52), encoded by HEXB or HEXD or HEXA. MetaNetX MNXR101853. Closed in the default model.
- chondroitin sulfate E (GalNAc4,6diS-GlcA) proteoglycan + H2O -> [protein]-L-serine + chondroitin sulfate E (GalNAc4,6diS-GlcA), free chain in the lysosome. MAR07557, no gene assigned. MetaNetX MNXR96925.
- chondroitin sulfate E (GalNAc4,6diS-GlcA), free chain + H2O -> chondroitin sulfate E (GalNAc4,6diS-GlcA), degradation product 1 + H+ + sulfate in the lysosome. MAR07558 (EC 3.1.6.12), encoded by ARSB. MetaNetX MNXR104182.
- chondroitin sulfate E (GalNAc4,6diS-GlcA), degradation product 1 + H2O -> chondroitin sulfate E (GalNAc4,6diS-GlcA), degradation product 2 + H+ + sulfate in the lysosome. MAR07560 (EC 3.1.6.4, 3.2.1.18, 3.2.1.23, 3.4.16.5), encoded by CTSA and GALNS and GLB1 and NEU1. MetaNetX MNXR104233.
- chondroitin sulfate E (GalNAc4,6diS-GlcA), degradation product 2 + H2O -> chondroitin sulfate E (GalNAc4,6diS-GlcA), degradation product 3 + N-acetylgalactosamine in the lysosome. MAR07561 (EC 3.2.1.52), encoded by HEXB or HEXD or HEXA. MetaNetX MNXR101834.
- chondroitin sulfate E (GalNAc4,6diS-GlcA), degradation product 3 + H2O -> chondroitin sulfate E (GalNAc4,6diS-GlcA), degradation product 4 + glucuronate in the lysosome. MAR07562 (EC 3.2.1.31), encoded by KL or GUSB. MetaNetX MNXR100161.
- chondroitin sulfate E (GalNAc4,6diS-GlcA), degradation product 4 + 3 H2O -> chondroitin sulfate E (GalNAc4,6diS-GlcA), degradation product 7 + 2 H+ + N-acetylgalactosamine + 2 sulfate in the lysosome. MAR07563 (EC 3.2.1.52), encoded by HEXB or HEXD or HEXA. MetaNetX MNXR101856. Closed in the default model.
- chondroitin sulfate E (GalNAc4,6diS-GlcA), degradation product 7 + 5 H2O -> D-xylose + 2 galactose + glucuronate + 2 H+ + 2 sulfate in the lysosome. MAR07567, no gene assigned. MetaNetX MNXR101074.
- chondroitin sulfate E (GalNAc4,6diS-GlcA), degradation product 4 + H2O -> chondroitin sulfate E (GalNAc4,6diS-GlcA), degradation product 5 + H+ + sulfate in the lysosome. MAR07564 (EC 3.1.6.12), encoded by ARSB. MetaNetX MNXR104183.
- chondroitin sulfate E (GalNAc4,6diS-GlcA), degradation product 5 + H2O -> chondroitin sulfate E (GalNAc4,6diS-GlcA), degradation product 6 + H+ + sulfate in the lysosome. MAR07565 (EC 3.4.16.5, 3.2.1.35, 3.1.6.4, 3.2.1.23), encoded by CTSA or HYAL2 or HYAL4 or SPAM1 or HYAL1 or GALNS or GLB1 or HYAL3. MetaNetX MNXR104234.
- chondroitin sulfate E (GalNAc4,6diS-GlcA), degradation product 6 + H2O -> chondroitin sulfate E (GalNAc4,6diS-GlcA), degradation product 7 + N-acetylgalactosamine in the lysosome. MAR07566 (EC 3.2.1.52), encoded by HEXB or HEXD or HEXA. MetaNetX MNXR101835.
- chondroitin sulfate E (GalNAc4,6diS-GlcA), free chain + 3 H2O -> chondroitin sulfate E (GalNAc4,6diS-GlcA), degradation product 3 + 2 H+ + N-acetylgalactosamine + 2 sulfate in the lysosome. MAR07559 (EC 3.2.1.35, 3.2.1.52), encoded by HEXB or HYAL2 or HYAL4 or SPAM1 or HYAL1 or HEXD or HYAL3 or HEXA. MetaNetX MNXR101855. Closed in the default model.

Genes: ARSB, HEXB, HYAL2, HYAL4, SPAM1, HYAL1, HEXD, HYAL3, HEXA, KL, GUSB, IDS, IDUA, CTSA, GALNS, GLB1, NEU1